One subsystem of EMBL GEMs Campylobacter showae CSUNSWCD, a genome-scale metabolic model of Campylobacter showae CSUNSWCD: 5 reactions and 4 genes.
The model file names no subsystems; reactions are grouped by the subsystem or pathway that their identifiers have in BiGG, VMH, KEGG or MetaCyc, so a group may be only a fragment of its pathway.

1. Malic enzyme (NAD), EC 1.1.1.39
   L-Malate + NAD+ → CO2 + NADH + Pyruvate  (cytosol)
   Genes: WP_009496835.1

2. Malic enzyme (NADP), EC 1.1.1.40
   L-Malate + NADP+ → CO2 + NADPH + Pyruvate  (cytosol)
   Genes: WP_009496835.1

3. Inorganic diphosphatase, EC 3.6.1.1
   H2O + Diphosphate → H+ + 2 Phosphate  (cytosol)
   Genes: WP_009493687.1 or WP_009495004.1

4. Inorganic triphosphatase, EC 3.6.1.25
   H2O + Inorganic triphosphate → H+ + Phosphate + Diphosphate  (cytosol)
   Genes: WP_009495004.1

5. Phosphoenolpyruvate carboxykinase, EC 4.1.1.49
   ATP + Oxaloacetate → ADP + CO2 + Phosphoenolpyruvate  (cytosol)
   Genes: WP_009493537.1

Genes: WP_009496835.1, WP_009493687.1, WP_009495004.1, WP_009493537.1

Subsystem: Anaplerotic Reactions